One subsystem of AGORA2 Escherichia coli KTE79, a genome-scale metabolic model of Escherichia coli KTE79, version 2.01: 18 reactions and 28 genes.

1. 5-Hydroxy-L-Tryptophan Decarboxy-Lyase, EC 4.1.1.28
   5-hydroxy-L-tryptophan + H+ -> CO2 + Serotonin  (cytosol)
   Genes: A1UU_RS14955 or WP_001005578.1

2. 5-Hydroxykynurenamine Decarboxy-Lyase, EC 4.1.1.28
   5-hydroxykynurenine + H+ -> 5-Hydroxykynurenamine + CO2  (cytosol)
   Genes: A1UU_RS14955 or WP_001005578.1

3. Acetyl Coenzyme A C-Acetyltransferase, EC 2.3.1.9
   2 Acetyl-CoA <-> Acetoacetyl-CoA + CoA  (cytosol)
   Genes: (WP_000531951.1 or A1UU_RS15545 or A1UU_RS01170 or A1UU_RS01760 or WP_001590945.1) or (A1UU_RS20955 or A1UU_RS01170 or WP_001590395.1 or A1UU_RS15545 or WP_000656041.1 or A1UU_RS01760)

4. anthranilate synthase, EC 4.1.3.27
   chorismate + L-glutamine -> anthranilate + L-glutamate + H+ + Pyruvate  (cytosol)
   Genes: 1182686.3.3317_1.peg

5. anthranilate phosphoribosyltransferase, EC 2.4.2.18
   anthranilate + 5-Phospho-alpha-D-ribose 1-diphosphate -> Diphosphate + N-(5-Phospho-D-ribosyl)anthranilate  (cytosol)
   Genes: 1182686.3.3316_5.peg

6. phosphoribosylanthranilate isomerase, EC 5.3.1.24
   N-(5-Phospho-D-ribosyl)anthranilate <-> 1-(2-Carboxyphenylamino)-1-deoxy-D-ribulose 5-phosphate  (cytosol)
   Genes: 1182686.3.3315_9_6.peg

7. indole-3-glycerol-phosphate synthase, EC 4.1.1.48
   1-(2-Carboxyphenylamino)-1-deoxy-D-ribulose 5-phosphate + H+ -> C-(3-Indolyl)-glycerol 3-phosphate + CO2 + H2O  (cytosol)
   Genes: 1182686.3.3315_9_6.peg

8. tryptophan synthase (indoleglycerol phosphate), EC 4.2.1.20
   C-(3-Indolyl)-glycerol 3-phosphate + L-serine -> Glyceraldehyde 3-phosphate + H2O + L-tryptophan  (cytosol)
   Genes: 1182686.3.3313_10.peg or 1182686.3.3314_11.peg

9. (1S,2R)-1-C-(indol-3-yl)glycerol 3-phosphate, EC 4.2.1.20
   C-(3-Indolyl)-glycerol 3-phosphate <-> Glyceraldehyde 3-phosphate + Indole  (cytosol)
   Genes: (A1UU_RS06375 and A1UU_RS06380) or A1UU_RS10725

10. tryptophan synthase (indole), EC 4.2.1.122, 4.2.1.20
   Indole + L-serine -> H2O + L-tryptophan  (cytosol)
   Genes: (A1UU_RS06380 and A1UU_RS06375) or A1UU_RS10725

11. L-Tryptophan Decarboxy-Lyase, EC 4.1.1.28
   H+ + L-tryptophan -> CO2 + Tryptamine  (cytosol)
   Genes: A1UU_RS14955 or WP_001005578.1

12. Tryptophan 2-monooxygenase, EC 1.13.12.3
   O2 + L-tryptophan -> CO2 + H2O + Indole-3-acetamide  (cytosol)

13. Tryptophanase (L-tryptophan) irreversible
   H2O + L-tryptophan -> Indole + Ammonium + Pyruvate  (cytosol)

14. anthranilate synthase 2, EC 4.1.3.27
   chorismate + Ammonium -> anthranilate + H2O + H+ + Pyruvate  (cytosol)
   Genes: (A1UU_RS06360 and A1UU_RS06365) or (WP_000052173.1 or A1UU_RS10890)

15. 5-(2-Formylethyl)-4,6-dihydroxypicolinate: NADP+ Oxidoreductase
   5-(beta-Formylethyl)-4,6-dihydroxypicolinate + H2O + NADP+ <-> 5-(beta-Carboxyethyl)-4,6-dihydroxypicolinate + 2 H+ + NADPH  (cytosol)
   Genes: A1UU_RS17825 or WP_000799956.1 or WP_001289165.1

16. 5-(2-Formylethyl)-4,6-dihydroxypicolinate: NAD+ Oxidoreductase
   5-(beta-Formylethyl)-4,6-dihydroxypicolinate + H2O + NAD+ <-> 5-(beta-Carboxyethyl)-4,6-dihydroxypicolinate + 2 H+ + NADH  (cytosol)
   Genes: WP_001289165.1 or WP_000799956.1 or A1UU_RS17825

17. Catalase, EC 1.11.1.6
   2 3-hydroxyanthranilate + 4 O2 -> Cinnavalininate + 2 Hydrogen peroxide + 4 H+ + 2 superoxide  (cytosol)
   Genes: A1UU_RS04280 or A1UU_RS15020

18. Picolinic Acid Decarboxylase, EC 4.1.1.45
   cis,cis-2-amino-3-(3-oxoprop-1-enyl)but-2-enedioate + H+ -> 2-aminomuconate 6-semialdehyde(1-) + CO2  (cytosol)
   Genes: WP_001590822.1

Genes: A1UU_RS14955, WP_001005578.1, WP_000531951.1, A1UU_RS15545, A1UU_RS01170, A1UU_RS01760, WP_001590945.1, A1UU_RS20955, WP_001590395.1, WP_000656041.1, 1182686.3.3316_5.peg, 1182686.3.3317_1.peg, A1UU_RS06360, A1UU_RS06365, WP_000052173.1, A1UU_RS10890, A1UU_RS17825, WP_000799956.1, WP_001289165.1, A1UU_RS04280, A1UU_RS15020, 1182686.3.3315_9_6.peg, WP_001590822.1, 1182686.3.3313_10.peg, 1182686.3.3314_11.peg, A1UU_RS06380, A1UU_RS06375, A1UU_RS10725

Subsystem: Tryptophan metabolism